AGORA2 Staphylococcus aureus M1520: Alanine and aspartate metabolism
Organism: Staphylococcus aureus M1520
8 reactions and 8 genes.

1. L-alanine dehydrogenase (ALAD_L), EC 1.4.1.1
   L-alanine + H2O + NAD+ => H+ + NADH + Ammonium + Pyruvate  (cytosol)
   Genes: 1158498.3.1843.peg or 1158498.3.2171.peg

2. Alanine Racemase (ALAR), EC 5.1.1.1
   L-alanine <=> D-alanine  (cytosol)
   Genes: 1158498.3.2511.peg

3. D-alanine--D-alanine ligase (EC 6.3.2.4) (ALAALA)
   2 D-alanine + ATP => ADP + D-Alanyl-D-alanine + H+ + phosphate  (cytosol)

4. Argininosuccinate Lyase (ARGSL), EC 4.3.2.1
   N(omega)-(L-Arginino)succinate <=> L-arginine + Fumarate  (cytosol)
   Genes: 1158498.3.1367_26.peg or 1158498.3.2365_25.peg

5. Argininosuccinate Synthase (ARGSS), EC 6.3.4.5
   L-aspartate + ATP + L-citrulline => AMP + N(omega)-(L-Arginino)succinate + H+ + Diphosphate  (cytosol)
   Genes: 1158498.3.1368_23.peg

6. Asparagine Synthase (Glutamine-Hydrolysing) (ASNS1), EC 6.3.5.4
   L-aspartate + ATP + L-glutamine + H2O => AMP + L-asparagine + L-glutamate + H+ + Diphosphate  (cytosol)

7. L-Asparagine Amidohydrolase / Cyanoamino Acid Metabolism / Nitrogen Metabolism Ec:3.5.1.1 Ec:3.5.1.38 (r0127)
   L-asparagine + H2O => L-aspartate + Ammonium  (cytosol)
   Genes: 1158498.3.1881_15.peg

8. Aspartate Transaminase (ASPTA), EC 2.6.1.1
   2-Oxoglutarate + L-aspartate <=> L-glutamate + Oxaloacetate  (cytosol)
   Genes: 1158498.3.2394.peg